One subsystem of v4.1.2 (Halion1/dFBA-Y.lipo), a genome-scale metabolic model of Yarrowia lipolytica: 3 reactions and 3 genes.

- glutathione + L-alanine -> L-cysteinylglycine + L-gamma-glutamyl-L-alanine in the cytoplasm. g-glutamyltransferase (EC 2.3.2.2, 3.4.19.13), encoded by YALI0C11363g. Reaction included due to orthology with S. cerevisiae gene, added by getModelFromHomology
- H+ + L-glutamate -> CO2 + gamma-aminobutyrate in the cytoplasm. glutamate decarboxylase (EC 4.1.1.15), encoded by YALI0F08415g. PMID 11031268. Reaction included due to orthology and bidirectional BLAST with S. cerevisiae gene, added by getModelFromHomology
- H2O + L-glutamate + NAD -> 2-oxoglutarate + ammonium + H+ + NADH in the cytoplasm. glutamate dehydrogenase (NAD) (EC 1.4.1.2), encoded by YALI0E09603g. PMID 14554197. Reaction included due to orthology and bidirectional BLAST with S. cerevisiae gene, added by getModelFromHomology

Genes: YALI0C11363g, YALI0F08415g, YALI0E09603g

Subsystem: Taurine and hypotaurine metabolism